The Consensus Genome-Scale Metabolic Model of Yeast (hongzhonglu/digital_cell_course): Starch and sucrose metabolism
Organism: Saccharomyces cerevisiae S288C
13 reactions and 31 genes.

1. 1,3-beta-glucan synthase, EC 2.4.1.34
   UDP-D-glucose [cytoplasm] => (1->3)-beta-D-glucan [cell envelope] + H+ [cytoplasm] + UDP [cytoplasm]
   Genes: (RHO1 and FKS1) or (RHO1 and GSC2) or (RHO1 and FKS3)
   Evidence: PMID 7649185
   Note: MetaNetX ID curated (PR #220)

2. 1,6-beta-glucan synthase
   UDP-D-glucose [cytoplasm] => (1->6)-beta-D-glucan [cell envelope] + H+ [cytoplasm] + UDP [cytoplasm]
   Genes: SKN1 or KRE6
   Evidence: PMID 8321211

3. alpha,alpha-trehalase, EC 3.2.1.28
   H2O + trehalose => 2 D-glucose  (vacuole)
   Genes: ATH1 or NTH2

4. alpha,alpha-trehalose-phosphate synthase (UDP-forming), EC 2.4.1.15, 3.1.3.12
   D-glucose 6-phosphate + UDP-D-glucose => alpha,alpha-trehalose 6-phosphate + H+ + UDP  (cytoplasm)
   Genes: (TPS1 and TPS2 and TSL1) or (TPS1 and TPS2 and TPS3)
   Evidence: PMID 21623372
   Note: MetaNetX ID curated (PR #220)

5. trehalose-phosphatase, EC 2.4.1.15, 3.1.3.12
   alpha,alpha-trehalose 6-phosphate + H2O => phosphate + trehalose  (cytoplasm)
   Genes: (TPS1 and TPS2 and TSL1) or (TPS1 and TPS2 and TPS3)
   Evidence: PMID 21623372

6. alpha,alpha-trehalase, EC 3.2.1.28
   H2O + trehalose => 2 D-glucose  (cytoplasm)
   Genes: NTH1
   Evidence: PMID 8764988

7. alpha-glucosidase, EC 3.2.1.10, 3.2.1.20
   H2O + maltose => 2 D-glucose  (cytoplasm)
   Genes: MAL32 or IMA1 or MAL12 or IMA3 or IMA5 or IMA4
   Note: MetaNetX ID curated (PR #220) | KEGG ID curated (PR #220) | alternative KEGG ID R06084 (PR #220)

8. exo-1,3-beta-glucan glucohydrase, EC 3.2.1.58, 3.2.1.6
   (1->3)-beta-D-glucan + H2O => D-glucose  (extracellular)
   Genes: EXG2 or BGL2 or EXG1 or DSE4 or SPR1
   Evidence: PMID 8458852

9. glucan 1,4-alpha-glucosidase, vacuole, EC 3.2.1.3
   glycogen + H2O => D-glucose  (vacuole)
   Genes: SGA1
   Evidence: PMID 11486014

10. glycogen (starch) synthase, EC 2.4.1.11, 2.4.1.186
   UDP-D-glucose => glycogen + H+ + UDP  (cytoplasm)
   Genes: (GSY1 and GLG2) or (GSY1 and GLG1) or (GLG2 and GSY2) or (GLG1 and GSY2)
   Evidence: PMID 8900126
   Note: MetaNetX ID curated (PR #220) | model.S(610,399) curated (PR #222)

11. glucan 1,4-alpha-glucosidase, EC 2.4.1.25, 3.2.1.33
   glycogen + H2O => D-glucose  (cytoplasm)
   Genes: GDB1
   Evidence: PMID 11094287

12. glycogen phosphorylase, EC 2.4.1.1
   glycogen + phosphate => D-glucose 1-phosphate  (cytoplasm)
   Genes: GPH1

13. alpha-glucosidase, EC 3.2.1.20
   H2O + 6-O-alpha-D-glucopyranosyl-D-fructofuranose => D-fructose + D-glucose  (cytoplasm)
   Note: added after the Biolog update (PR #149); sabiork:11700;6-O-alpha-D-glucopyranosyl-D-fructofuranose_C Source

Genes: RHO1, FKS1, GSC2, FKS3, SKN1, KRE6, ATH1, NTH2, NTH1, TPS1, TPS2, TSL1, TPS3, MAL32, IMA1, MAL12, IMA3, IMA5, IMA4, EXG2, BGL2, EXG1, DSE4, SPR1, GDB1, SGA1, GSY1, GLG2, GLG1, GSY2, GPH1